One subsystem of SRR9275264.asm1 (Gibbons-Lab/2021_microbiome_course_data), a genome-scale metabolic model of an organism or community that the file does not name: 13 reactions and 11 genes.
The model file names no subsystems; reactions are grouped by the subsystem or pathway that their identifiers have in BiGG, VMH, KEGG or MetaCyc, so a group may be only a fragment of its pathway.

reaction | equation | compartment | EC | gene rule | PMID
Beta-glucosidase | Cellobiose + H2O <-> 2 D-Glucose | cytosol | 3.2.1.21, 3.2.1.74 | k141_7_23 or k141_7_34 | -
Maltose 6  phosphate glucosidase | H2O + Maltose 6'-phosphate <-> D-Glucose 6-phosphate + D-Glucose | cytosol | 3.2.1.122 | - | -
FFSD_2 | H2O + Sucrose 6-phosphate -> Beta-D-fructose + D-Glucose 6-phosphate | cytosol | - | k141_18_24 | -
Glycogen synthase  ADPGlc   4 units | 4 ADPglucose -> 4 ADP + Glycogen 4 units linear glucan + 4 H+ | cytosol | - | - | -
1 4 alpha glucan branching enzyme  glyg4n   bglyg4n | Glycogen 4 units linear glucan -> Branching glycogen 4 units | cytosol | - | k141_37_43 | -
Glycogen phosphorylase  4 units | Branching glycogen 4 units + 4 Phosphate -> 4 D-Glucose 1-phosphate | cytosol | - | k141_14_44 | -
Glycogen debranching enzyme  bglyg4n   glyg4n | Branching glycogen 4 units -> Glycogen 4 units linear glucan | cytosol | - | k141_37_25 | -
Glycogen phosphorylase  4 units | Glycogen 4 units linear glucan + 4 Phosphate -> 4 D-Glucose 1-phosphate | cytosol | - | k141_14_44 | -
Isoamylase | Branching glycogen 4 units + H2O -> Maltotetraose | cytosol | - | k141_37_25 | -
RXN-12960 | ATP + Maltose <-> ADP + H+ + Alpha-maltose 1-phosphate | cytosol | - | - | -
Maltosyltransferase  4 units specific | 2 Alpha-maltose 1-phosphate -> Glycogen 4 units linear glucan + 2 Phosphate | cytosol | - | k141_34_111 | -
Alpha glucosidase | H2O + Maltose -> 2 D-Glucose | cytosol | 3.2.1.20 | k141_18_71 or k141_2_3 or k141_32_21 | -
MNXR86162 | Maltose + Phosphate -> H2O + Maltose 6'-phosphate | cytosol | - | k141_14_11 | -

Genes: k141_7_23, k141_7_34, k141_18_24, k141_37_43, k141_14_44, k141_37_25, k141_18_71, k141_2_3, k141_32_21, k141_34_111, k141_14_11

Subsystem: Starch and sucrose metabolism